Bile acid metabolism in Enterococcus faecium UAA1007
Subsystem of AGORA2 Enterococcus faecium UAA1007, a genome-scale metabolic model of Enterococcus faecium UAA1007, version 2.01. It holds 4 reactions and 3 genes.

1. Glycochenodeoxycholate hydrolysis by bile salt hydrolase (EC 3.5.1.24) (GCDCHOLBHSe)
   glycochenodeoxycholate + H2O => chenodeoxycholate + Glycine + H+  (extracellular space)
   Genes: 1158545.3.1555.peg or 1158545.3.718.peg or 1158545.3.719.peg

2. Glycocholate hydrolysis by bile salt hydrolase (EC 3.5.1.24) (GCHOLBHSe)
   glycocholate + H2O => Cholate + Glycine + H+  (extracellular space)
   Genes: 1158545.3.1555.peg or 1158545.3.718.peg or 1158545.3.719.peg

3. Taurochenodeoxycholate hydrolysis by bile salt hydrolase (EC 3.5.1.24, EC 3.5.1.74) (TCDCHOLBHSe)
   H2O + taurochenodeoxycholate => chenodeoxycholate + H+ + Taurine  (extracellular space)
   Genes: 1158545.3.1555.peg or 1158545.3.718.peg or 1158545.3.719.peg

4. Taurocholate hydrolysis by bile salt hydrolase (EC 3.5.1.24) (TCHOLBHSe)
   H2O + taurocholate => Cholate + H+ + Taurine  (extracellular space)
   Genes: 1158545.3.1555.peg or 1158545.3.718.peg or 1158545.3.719.peg

Genes: 1158545.3.1555.peg, 1158545.3.718.peg, 1158545.3.719.peg